712411.0 (lanl/friendlyNets): Biotin metabolism
Organism: Olsenella sp. oral taxon 807
5 reactions and 1 gene.
The model file names no subsystems; reactions are grouped by the subsystem or pathway that their identifiers have in BiGG, VMH, KEGG or MetaCyc, so a group may be only a fragment of its pathway.

reaction | equation | compartment | EC | gene rule | PMID
rxn00792_c0: Biotin:CoA ligase (AMP-forming) | BIOT + ATP => PPi + Biotinyl-5-AMP | cytosol | 6.2.1.11, 6.3.4.10, 6.3.4.11 | WP_050342687.1 | -
rxn06864_c0: Biotinyl-5'-AMP:apo-[carboxylase] ligase (AMP-forming) | Biotinyl-5-AMP + Apo-[carboxylase] <=> AMP + H+ + Holo-[carboxylase] | cytosol | 6.3.4.10, 6.3.4.11, 6.3.4.15 | WP_050342687.1 | -
rxn16573_c0: pimelyl-[acyl-carrier protein] methyl ester hydrolase | O-[S-(6-methoxycarbonylhexanoyl)pantetheine-4'-phosphoryl]-L-serine(1-) residue + H2O => 7-Hydroxy-7-oxoheptanoyl-[acyl-carrier protein] + Methanol | cytosol | 3.1.1.85 | - | -
rxn21864_c0: RXN-11484 | L-Alanine + H+ + 7-Hydroxy-7-oxoheptanoyl-[acyl-carrier protein] => CO2 + 8-Amino-7-oxononanoate + ACP | cytosol | 2.3.1.47 | - | -
rxn02312_c0: S-Adenosyl-L-methionine:8-amino-7-oxononanoate aminotransferase | 8-Amino-7-oxononanoate + S-Adenosyl-L-methionine => 7-8-Diaminononanoate + S-Adenosyl-4-methylthio-2-oxobutanoate | cytosol | 2.6.1.62 | - | -